One subsystem of KBase model GCF_000021565.1, a genome-scale metabolic model of Persephonella marina EX-H1: 9 reactions and 8 genes.
The model file names no subsystems; reactions are grouped by the subsystem or pathway that their identifiers have in BiGG, VMH, KEGG or MetaCyc, so a group may be only a fragment of its pathway.

1. Nicotinamide amidohydrolase, EC 3.5.1.19, 3.5.1.4
   H2O + Nicotinamide -> NH3 + Niacin  (cytosol)
   Genes: PERMA_RS01605
   KEGG R01268

2. Nicotinate D-ribonucleotide:diphosphate phosphoribosyltransferase, EC 2.4.2.11
   PPi + Nicotinate ribonucleotide <-> PRPP + Niacin  (cytosol)
   Genes: PERMA_RS04680
   KEGG R01724

3. Nicotinate-nucleotide:pyrophosphate phosphoribosyltransferase (carboxylating), EC 2.4.2.19
   H+ + PRPP + Quinolinate -> CO2 + PPi + Nicotinate ribonucleotide  (cytosol)
   Genes: PERMA_RS01930
   KEGG R03348

4. ATP:nicotinamide-nucleotide adenylyltransferase, EC 2.7.7.1, 2.7.7.18
   ATP + Nicotinate ribonucleotide <-> PPi + Deamido-NAD  (cytosol)
   Genes: PERMA_RS07255
   KEGG R03005

5. Deamido-NAD+:L-glutamine amido-ligase (AMP-forming), EC 6.3.5.1
   H2O + ATP + L-Glutamine + Deamido-NAD -> NAD + PPi + AMP + L-Glutamate + 2 H+  (cytosol)
   Genes: PERMA_RS03035
   KEGG R00257

6. deamido-NAD+:ammonia ligase (AMP-forming), EC 6.3.1.5, 6.3.5.1
   ATP + NH3 + Deamido-NAD -> NAD + PPi + AMP + 2 H+  (cytosol)
   Genes: PERMA_RS03035
   KEGG R00189

7. ATP:NAD+ 2'-phosphotransferase, EC 2.7.1.23
   ATP + NAD <-> NADP + ADP + H+  (cytosol)
   Genes: PERMA_RS05495
   KEGG R00104

8. L-aspartate:oxygen oxidoreductase, EC 1.4.3.16
   O2 + L-Aspartate -> H2O2 + H+ + Iminoaspartate  (cytosol)
   Genes: PERMA_RS02490
   KEGG R00481

9. glycerone phosphate:iminosuccinate alkyltransferase (cyclizing), EC 2.5.1.72
   Glycerone-phosphate + Iminoaspartate -> 2 H2O + Phosphate + Quinolinate  (cytosol)
   Genes: PERMA_RS08725
   KEGG R04292

Subsystem: Nicotinate and nicotinamide metabolism